Fatty acid oxidation in Escherichia coli DEC7B
Subsystem of AGORA2 Escherichia coli DEC7B, a genome-scale metabolic model of Escherichia coli DEC7B, version 2.01. It holds 21 reactions and 21 genes.

1. acetyl-CoA C-acyltransferase (butanoyl-CoA) (r) (ACACT2r), EC 2.3.1.16
   Acetyl-CoA + Butanoyl-CoA ⇌ 3-Oxohexanoyl-CoA + CoA  (cytosol)
   Genes: (ECDEC7B_RS04760 or WP_000438725.1 or ECDEC7B_RS12480 or WP_000531952.1 or ECDEC7B_RS11915) or (WP_000786545.1 or ECDEC7B_RS09725 or ECDEC7B_RS04760 or ECDEC7B_RS12480 or ECDEC7B_RS11915 or WP_000656022.1)

2. acetyl-CoA C-acyltransferase (hexanoyl-CoA) (r) (ACACT3r), EC 2.3.1.16
   Acetyl-CoA + Hexanoyl-CoA (n-C6:0CoA) ⇌ 3-Oxooctanoyl-CoA + CoA  (cytosol)
   Genes: WP_000438725.1 or ECDEC7B_RS04760 or WP_000531952.1 or ECDEC7B_RS12480 or ECDEC7B_RS11915

3. acetyl-CoA C-acyltransferase (octanoyl-CoA) (r) (ACACT4r), EC 2.3.1.16
   Acetyl-CoA + Octanoyl-CoA (n-C8:0CoA) ⇌ 3-Oxodecanoyl-CoA + CoA  (cytosol)
   Genes: ECDEC7B_RS04760 or WP_000438725.1 or ECDEC7B_RS11915 or WP_000531952.1 or ECDEC7B_RS12480

4. acetyl-CoA C-acyltransferase (decanoyl-CoA) (r) (ACACT5r), EC 2.3.1.16
   Acetyl-CoA + Decanoyl-CoA (n-C10:0CoA) ⇌ 3-Oxododecanoyl-CoA + CoA  (cytosol)
   Genes: ECDEC7B_RS11915 or ECDEC7B_RS12480 or WP_000531952.1 or ECDEC7B_RS04760 or WP_000438725.1

5. acetyl-CoA C-acyltransferase (dodecanoyl-CoA) (r) (ACACT6r), EC 2.3.1.16
   Acetyl-CoA + Dodecanoyl-CoA (n-C12:0CoA) ⇌ 3-Oxotetradecanoyl-CoA + CoA  (cytosol)
   Genes: ECDEC7B_RS04760 or WP_000438725.1 or ECDEC7B_RS11915 or WP_000531952.1 or ECDEC7B_RS12480

6. acetyl-CoA C-acyltransferase (tetradecanoyl-CoA) (r) (ACACT7r), EC 2.3.1.16
   Acetyl-CoA + Tetradecanoyl-CoA (n-C14:0CoA) ⇌ 3-oxopalmitoyl-CoA(4-) + CoA  (cytosol)
   Genes: ECDEC7B_RS04760 or WP_000438725.1 or ECDEC7B_RS11915 or ECDEC7B_RS12480 or WP_000531952.1

7. O-Acylcarnitine acylhydrolase (ACAH)
   H2O + O-Acylcarnitine ⇌ R total + L-Carnitine + H+  (cytosol)
   Genes: ECDEC7B_RS19815 or WP_000815435.1

8. crotonobetainyl-CoA: carnitine CoA transferase (CRNCBCT), EC 2.8.3.21
   L-Carnitine + crotonobetainyl-CoA ⇌ L-Carnitinyl-CoA + crotonobetaine  (cytosol)
   Genes: ECDEC7B_RS23440

9. Butyrobetainyl-CoA conversion to crotonobetainyl-CoA (BBTCOAOX)
   gamma-butyrobetainyl-CoA + NAD+ ⇌ crotonobetainyl-CoA + H+ + NADH  (cytosol)

10. Acylcoa Hydrolase, Cis, Cis-11, 14-Eicosadienoyl Coenzyme A (CE4843HYDc)
   cis,cis-11,14-eicosadienoyl-CoA + H2O → CoA + Cis,Cis-11,14-Eicosadienoic Acid + H+  (cytosol)
   Genes: ECDEC7B_RS12825 or ECDEC7B_RS21660

11. (13Z,16Z)-Docosadi-13,16-enoyl-CoA hydrolase (DCOAH)
   (13Z,16Z)-Docosadi-13,16-enoyl-CoA + H2O ⇌ CoA + 13,16-Docosadienoic acid + 2 H+  (cytosol)
   Genes: ECDEC7B_RS12825 or ECDEC7B_RS21660

12. fatty-acyl-ACP hydrolase (FA80ACPHi), EC 3.1.2.21
   H2O + Octanoyl-ACP (n-C8:0ACP) → acyl carrier protein + H+ + octanoate (n-C8:0)  (cytosol)
   Genes: ECDEC7B_RS12825 or ECDEC7B_RS21660

13. Acetyl Coenzyme A Acp Transacylase (ACOATA), EC 2.3.1.38
   acyl carrier protein + Acetyl-CoA ⇌ Acetyl-ACP + CoA  (cytosol)
   Genes: ECDEC7B_RS17985 and ECDEC7B_RS18005

14. fatty-acyl-ACP hydrolase (FAACPH)
   Decanoyl-ACP (n-C10:0ACP) + H2O ⇌ acyl carrier protein + caprate + H+  (cytosol)
   Genes: ECDEC7B_RS12825 or ECDEC7B_RS21660

15. Malonyl Coenzyme A-Acp Transacylase (MCOATA), EC 2.3.1.85
   acyl carrier protein + Malonyl-CoA ⇌ CoA + Malonyl-[acyl-carrier protein]  (cytosol)
   Genes: ECDEC7B_RS18000

16. (3S)-3-Hydroxyacyl-CoA:NAD+ oxidoreductase (HACLCOAOR)
   (S)-3-Hydroxyacyl-CoA + NAD+ ⇌ 3-Oxoacyl-CoA + H+ + NADH  (cytosol)
   Genes: ECDEC7B_RS11920 or ECDEC7B_RS04755

17. Palmitoyl Coenzyme A Hydrolase (HMR_0366), EC 3.1.2.2
   clupanodonyl CoA + H2O → clupanodonic acid + CoA + H+  (cytosol)
   Genes: ECDEC7B_RS12825 or ECDEC7B_RS21660

18. Palmitoyl Coenzyme A Hydrolase (HMR_0382), EC 3.1.2.2
   11Z,14Z,17Z-Eicosatrienoyl Coenzyme A + H2O → 11,14,17-Eicosatrienoic acid + CoA + H+  (cytosol)
   Genes: ECDEC7B_RS12825 or ECDEC7B_RS21660

19. Palmitoyl Coenzyme A Hydrolase (HMR_0414), EC 3.1.2.2
   adrenyl coenzyme A + H2O → adrenic acid + CoA + H+  (cytosol)
   Genes: ECDEC7B_RS21660 or ECDEC7B_RS12825

20. Palmitoyl-CoA:retinol O-acyltransferase (PCOAAT)
   O2 + Palmitoyl-CoA (n-C16:0CoA) + All-trans-Retinol → Retinyl Palmitate + CoA + H2O  (cytosol)
   Genes: ECDEC7B_RS12135 or WP_000086722.1

21. (5-Glutamyl)-Peptide:Amino-Acid 5-Glutamyltransferase Arachidonic Acid Metabolism (r0641), EC 3.4.19.14
   H2O + leukotriene C4(2-) ⇌ L-glutamate + Leukotriene D4  (cytosol)
   Genes: WP_000513775.1

Genes: ECDEC7B_RS04760, WP_000438725.1, ECDEC7B_RS12480, WP_000531952.1, ECDEC7B_RS11915, WP_000786545.1, ECDEC7B_RS09725, WP_000656022.1, ECDEC7B_RS19815, WP_000815435.1, ECDEC7B_RS17985, ECDEC7B_RS18005, ECDEC7B_RS12825, ECDEC7B_RS21660, ECDEC7B_RS23440, ECDEC7B_RS11920, ECDEC7B_RS04755, ECDEC7B_RS18000, ECDEC7B_RS12135, WP_000086722.1, WP_000513775.1